Transport, extracellular in an organism or community that the file does not name
Subsystem of SRR9275369.asm1 (Gibbons-Lab/2021_microbiome_course_data), a genome-scale metabolic model of an organism or community that the file does not name. It holds 44 reactions and 27 genes.
The model file names no subsystems; reactions are grouped by the subsystem or pathway that their identifiers have in BiGG, VMH, KEGG or MetaCyc, so a group may be only a fragment of its pathway.

1. L arabinitol transport via passive diffusion (ABTt)
   L Arabinitol [extracellular space] <=> L Arabinitol [cytosol]

2. 4 aminobutyrate reversible transport in via proton symport (ABUTt2r)
   4-Aminobutanoate [extracellular space] + H+ [extracellular space] => 4-Aminobutanoate [cytosol] + H+ [cytosol]
   Genes: k141_54_79

3. Acetaldehyde reversible transport (ACALDt)
   Acetaldehyde [extracellular space] <=> Acetaldehyde [cytosol]
   Genes: none (spontaneous)

4. N-acetyl-D-mannosamine transport via PTS (ACMANApts)
   N-Acetyl-D-mannosamine [extracellular space] + Phosphoenolpyruvate [cytosol] => N-Acetyl-D-mannosamine 6-phosphate [cytosol] + Pyruvate [cytosol]
   Genes: k141_55_18

5. N-acetylneuraminate proton symport (ACNAMt2)
   N-Acetylneuraminate [extracellular space] + H+ [extracellular space] => N-Acetylneuraminate [cytosol] + H+ [cytosol]
   Genes: k141_56_39

6. 2 oxoglutarate reversible transport via symport (AKGt2r)
   2-Oxoglutarate [extracellular space] + H+ [extracellular space] => 2-Oxoglutarate [cytosol] + H+ [cytosol]
   Genes: k141_0_92 or k141_51_60

7. L alanine reversible transport via proton symport (ALAt2r)
   L-Alanine [extracellular space] + H+ [extracellular space] => L-Alanine [cytosol] + H+ [cytosol]
   Genes: k141_0_122

8. Alanine-Sodium symporter (ALAt4)
   L-Alanine [extracellular space] + Sodium [extracellular space] => L-Alanine [cytosol] + Sodium [cytosol]
   Genes: k141_0_122 or k141_51_237 or k141_51_42

9. L arganine reversible transport via proton symport (ARGt2r)
   L-Arginine [extracellular space] + H+ [extracellular space] => L-Arginine [cytosol] + H+ [cytosol]
   Genes: k141_51_237 or k141_54_79

10. ARGtiDF (ARGt5r)
   L-Arginine [extracellular space] <=> L-Arginine [cytosol]
   Genes: k141_51_237 or k141_51_42

11. Benzoate transport (diffusion) (BZt)
   Benzoate [extracellular space] <=> Benzoate [cytosol]
   Genes: none (spontaneous)

12. CO2 transporter via diffusion (CO2t)
   CO2 [extracellular space] <=> CO2 [cytosol]
   Genes: none (spontaneous)

13. Deoxycytidine transport in via proton symport (DCYTt2)
   Deoxycytidine [extracellular space] + H+ [extracellular space] => Deoxycytidine [cytosol] + H+ [cytosol]

14. Deoxyribose transport via ABC system (DRIBabc)
   ATP [cytosol] + Deoxyribose [extracellular space] + H2O [cytosol] => ADP [cytosol] + Deoxyribose [cytosol] + H+ [cytosol] + Phosphate [cytosol]
   Genes: k141_53_88

15. Ethanolamine transport via diffusion  extracellular (ETHAt)
   Ethanolamine [extracellular space] <=> Ethanolamine [cytosol]

16. Iron  II  transport (FE2t)
   Fe2+ [extracellular space] => Fe2+ [cytosol]
   Genes: k141_48_64 or k141_51_360

17. Glycoaldehydye reversible transport (GCALDt)
   Glycolaldehyde [extracellular space] <=> Glycolaldehyde [cytosol]

18. Glyceraldehyde facilitated diffusion (GLYALDt)
   D-Glyceraldehyde [extracellular space] <=> D-Glyceraldehyde [cytosol]
   Genes: k141_54_32

19. Glycolate transport via diffusion (GLYCLTt)
   Glycolate [extracellular space] <=> Glycolate [cytosol]

20. Glycerol transport via channel (GLYCt)
   Glycerol [cytosol] <=> Glycerol [extracellular space]
   Genes: k141_54_32

21. Glycine reversible transport via proton symport (GLYt2r)
   Glycine [extracellular space] + H+ [extracellular space] => Glycine [cytosol] + H+ [cytosol]
   Genes: k141_0_109 or k141_0_122

22. Guanine reversible transport via proton symport (GUAt2r)
   Guanine [extracellular space] + H+ [extracellular space] => Guanine [cytosol] + H+ [cytosol]
   Genes: k141_51_28

23. H2O transport via diffusion (H2Ot)
   H2O [extracellular space] <=> H2O [cytosol]
   Genes: k141_54_32 (can also be spontaneous)

24. Hypoxanthine reversible transport via proton symport (HXANt2r)
   H+ [extracellular space] + Hypoxanthine [extracellular space] => H+ [cytosol] + Hypoxanthine [cytosol]
   Genes: k141_51_28

25. Potassium reversible transport  via proton symport (Kt2r)
   H+ [extracellular space] + Potassium [extracellular space] => H+ [cytosol] + Potassium [cytosol]
   Genes: k141_48_135 or k141_48_136

26. L lysine reversible transport via proton symport (LYSt2r)
   H+ [extracellular space] + L-Lysine [extracellular space] => H+ [cytosol] + L-Lysine [cytosol]
   Genes: k141_54_79

27. LYStiDF (LYSt5r)
   L-Lysine [extracellular space] <=> L-Lysine [cytosol]
   Genes: k141_51_237 or k141_51_42 or k141_54_79

28. Maltotetraose transport via ABC system (MALTTTRabc), EC 3.6.3
   ATP [cytosol] + H2O [cytosol] + Maltotetraose [extracellular space] => ADP [cytosol] + H+ [cytosol] + Maltotetraose [cytosol] + Phosphate [cytosol]
   Genes: k141_61_49 and k141_61_50

29. Maltose transport in via proton symport (MALTt2)
   H+ [extracellular space] + Maltose [extracellular space] => H+ [cytosol] + Maltose [cytosol]
   Genes: k141_56_39

30. D mannose transport in via proton symport (MANt2)
   H+ [extracellular space] + D-Mannose [extracellular space] => H+ [cytosol] + D-Mannose [cytosol]
   Genes: k141_39_68 or k141_56_39 or k141_61_17

31. Sodium proton antiporter  HNA is 11 (NAt3_1)
   H+ [extracellular space] + Sodium [cytosol] => H+ [cytosol] + Sodium [extracellular space]
   Genes: k141_0_111 or k141_51_334 or k141_56_11

32. Ammonia reversible transport (NH4t)
   Ammonium [extracellular space] <=> Ammonium [cytosol]
   Genes: k141_0_151

33. Octadecenoate  n C181  transport in via uniport (OCDCEAt)
   Octadecenoate (n-C18:1) [extracellular space] <=> Octadecenoate (n-C18:1) [cytosol]

34. Heme transport (PHEMEt)
   Protoheme [extracellular space] <=> Protoheme [cytosol]

35. L proline reversible transport via proton symport (PROt2r)
   H+ [extracellular space] + L-Proline [extracellular space] => H+ [cytosol] + L-Proline [cytosol]
   Genes: k141_0_109 or k141_0_35

36. Na+/Proline-L symporter (PROt4)
   Sodium [extracellular space] + L-Proline [extracellular space] => Sodium [cytosol] + L-Proline [cytosol]
   Genes: k141_0_35

37. Spermidine transport in via proton antiport (SPMDt3i)
   H+ [extracellular space] + Spermidine [cytosol] => H+ [cytosol] + Spermidine [extracellular space]

38. Sucrose transport in via proton symport (SUCRt2)
   H+ [extracellular space] + Sucrose [extracellular space] => H+ [cytosol] + Sucrose [cytosol]
   Genes: k141_56_39

39. Uracil transport via facilated diffusion (URAt)
   Uracil [extracellular space] <=> Uracil [cytosol]
   Genes: k141_31_35

40. Urea transport via facilitate diffusion (UREAt)
   Urea [extracellular space] <=> Urea [cytosol]
   Genes: k141_54_32

41. D xylose reversible transport (XYLt)
   D-Xylose [extracellular space] <=> D-Xylose [cytosol]
   Genes: k141_39_68 or k141_62_3

42. Ornithine transport via diffusion (ORNt)
   Ornithine [extracellular space] <=> Ornithine [cytosol]
   Genes: k141_51_237 or k141_51_42

43. Putrescine/ornithine antiporter (PTRCORNt7)
   Ornithine [cytosol] + Putrescine [extracellular space] <=> Ornithine [extracellular space] + Putrescine [cytosol]
   Genes: k141_51_42

44. Orntithine reversible transport in via proton symport (ORNt2r)
   H+ [extracellular space] + Ornithine [extracellular space] => H+ [cytosol] + Ornithine [cytosol]
   Genes: k141_54_79